Pathway: Glyoxylate and dicarboxylate metabolism - Brevibacillus sp. HD3.3A
KEGG pathway breh00630
Organism: Brevibacillus sp. HD3.3A (Prokaryotes > Bacteria > Bacilli > Brevibacillus)
Genes are placed on KEGG's reference pathway by orthology. The organism may not use every step.
Only part of this genome's gene assignments is listed here.
Class: Metabolism > Carbohydrate metabolism

[Glyoxylate cycle (module M00012, complete in this genome)]
(1) Acetyl-CoA + Oxaloacetate <=> Citrate. Citrate + CoA <=> Acetyl-CoA + H2O + Oxaloacetate (R00351, EC 2.3.3.5). Catalysed by 2-methylcitrate synthase: citZ (HP435_06925).
(2) Citrate <=> cis-Aconitate. Citrate <=> cis-Aconitate + H2O (R01325, EC 4.2.1.3). Catalysed by aconitate hydratase A / 2-methylisocitrate dehydratase: acnA (HP435_20310).
(3) cis-Aconitate <=> Isocitrate. Isocitrate <=> cis-Aconitate + H2O (R01900, EC 4.2.1.3). Catalysed by aconitate hydratase A / 2-methylisocitrate dehydratase: acnA.
(4) Isocitrate => Glyoxylate. Isocitrate <=> Succinate + Glyoxylate (R00479, EC 4.1.3.1). Catalysed by isocitrate/methylisocitrate lyase: aceA (HP435_00255).
(5) Acetyl-CoA + Glyoxylate <=> (S)-Malate. (S)-Malate + CoA <=> Acetyl-CoA + H2O + Glyoxylate (R00472, EC 2.3.3.9). Catalysed by malate synthase: aceB (HP435_00250).
(6) (S)-Malate <=> Oxaloacetate. (S)-Malate + NAD+ <=> Oxaloacetate + NADH + H+ (R00342, EC 1.1.1.37). Catalysed by malate dehydrogenase: mdh (HP435_06935), mdh (HP435_27150).

[Further reactions]
* Acetyl-CoA => Acetoacetyl-CoA. 2 Acetyl-CoA <=> CoA + Acetoacetyl-CoA (R00238, EC 2.3.1.9). Catalysed by acetyl-CoA C-acetyltransferase: HP435_08485, HP435_11375, HP435_24475, HP435_26505, HP435_26710.
* (2S)-Ethylmalonyl-CoA <=> (2R)-Ethylmalonyl-CoA (R09979, EC 5.1.99.1). Catalysed by methylmalonyl-CoA/ethylmalonyl-CoA epimerase: mce (HP435_12275).
* Propanoyl-CoA => (S)-Methylmalonyl-CoA. ATP + Propanoyl-CoA + HCO3- <=> ADP + Orthophosphate + (S)-Methylmalonyl-CoA (R01859, EC 6.4.1.3). Catalysed by propionyl-CoA carboxylase beta subunit: HP435_13935.
* (S)-Methylmalonyl-CoA => (R)-Methylmalonyl-CoA. (R)-Methylmalonyl-CoA <=> (S)-Methylmalonyl-CoA (R02765, EC 5.1.99.1). Catalysed by methylmalonyl-CoA/ethylmalonyl-CoA epimerase: mce.
* Glycolate + Oxygen <=> Glyoxylate + Hydrogen peroxide (R00475, EC 1.1.3.15). Catalysed by glycolate dehydrogenase iron-sulfur subunit: HP435_07775.
* Hydrogen peroxide => Oxygen. 2 Hydrogen peroxide <=> Oxygen + 2 H2O (R00009, EC 1.11.1.6). Catalysed by catalase: HP435_14750, HP435_14885.
* Glycine => L-Serine. 5,10-Methylenetetrahydrofolate + Glycine + H2O <=> Tetrahydrofolate + L-Serine (R00945, EC 2.1.2.1). Catalysed by glycine hydroxymethyltransferase: HP435_07520.
* Glycine => Ammonia. Glycine + Tetrahydrofolate + NAD+ <=> 5,10-Methylenetetrahydrofolate + Ammonia + CO2 + NADH + H+ (R01221, EC 1.4.1.27). Catalysed by glycine cleavage system P protein (glycine dehydrogenase) subunit 1: gcvPA (HP435_07545), gcvPA (HP435_11920), gcvPA (HP435_27955); dihydrolipoyl dehydrogenase: lpdA (HP435_07515), lpdA (HP435_12250), lpdA (HP435_15400), lpdA (HP435_16140), lpdA (HP435_28100); glycine cleavage system T protein (aminomethyltransferase): gcvT (HP435_07535), gcvT (HP435_11915); glycine cleavage system H protein: gcvH (HP435_07540), gcvH (HP435_23775).
* Formate <=> CO2. Formate + NAD+ <=> H+ + CO2 + NADH (R00519, EC 1.17.1.9). Catalysed by formate dehydrogenase major subunit: fdhF (HP435_11265).
* Glycolate => Glyoxylate. Glycolate + Acceptor <=> Glyoxylate + Reduced acceptor (R00476, EC 1.1.99.14). Catalysed by glycolate dehydrogenase iron-sulfur subunit: HP435_07775.
* L-Glutamate => L-Glutamine. ATP + L-Glutamate + Ammonia <=> ADP + Orthophosphate + L-Glutamine (R00253, EC 6.3.1.2). Catalysed by glutamine synthetase: glnA (HP435_16330), glnA (HP435_24065).
* Acetate => Acetyl-CoA. ATP + Acetate + CoA <=> AMP + Diphosphate + Acetyl-CoA (R00235, EC 6.2.1.1). Catalysed by acetyl-CoA synthetase: acsA (HP435_10955).
* N-Formylderivatives => Formate. 10-Formyltetrahydrofolate + H2O <=> Formate + Tetrahydrofolate (R00944, EC 3.5.1.10). Catalysed by formyltetrahydrofolate deformylase: purU (HP435_07560), purU (HP435_24310).
* meso-Tartaric acid <=> 2-Hydroxy-3-oxosuccinate. meso-Tartaric acid + NAD+ <=> 2-Hydroxy-3-oxosuccinate + NADH + H+ (R02545, EC 1.1.1.93). Catalysed by tartrate dehydrogenase/decarboxylase / D-malate dehydrogenase: HP435_27350.
* (R,R)-Tartaric acid <=> 2-Hydroxy-3-oxosuccinate. (R,R)-Tartaric acid + NAD+ <=> 2-Hydroxy-3-oxosuccinate + NADH + H+ (R06180, EC 1.1.1.93). Catalysed by tartrate dehydrogenase/decarboxylase / D-malate dehydrogenase: HP435_27350.

[Modules complete in this genome]
* Glyoxylate cycle (M00012)
